Cardiolipin Biosynthesis CL(12:0/14:1(9Z)/18:0/18:0) (SMP0005898, PW006696)

Organism: Saccharomyces cerevisiae
Category: Metabolite Pathway / Metabolic

Summary
The biosynthesis of cardiolipin (CL) begins in the endoplasmic reticulum. Glycerone phosphate interacts with an NADPH resulting in the release of NADP and glycerol 3-phosphate. Glycerol 3-phosphate reacts with glycerol-3-phosphate O-acyltransferase resulting in the release of 1-acyl-sn-glycerol 3-phosphate (lysophosphatidic acid or LysoPA). The resulting compound reacts with an acyl-CoA via lysophosphatidate acyltransferase, resulting in the release of a phosphatidic acid (PA or 1,2-diacyl-sn-glycerol 3-phosphate). Phosphatidic acid is transported to the mitochondrial outer membrane. Once in, it gets transported into the mitochondrial inner membrane. The phosphatidic acid reacts with cytidine triphosphate through a phosphatidate cytidyltransferase resulting in the release of a CDP-diacylglycerol (CDP-DG). The resulting compound reacts with a glycerol 3-phosphate through a CDP-diacylglycerol-glycerol-3-phosphate 3-phosphatidyltransferase resulting in the release of cytidine monophosphate and phosphatidylglycerophosphate (PGP). PGP reacts with phosphatidylglycerophosphatase GEP4 resulting in the release of phosphatidylglycerol (PG). PG reacts with a CDP-DG through a cardiolipin synthase resulting in the release of CL and cytidine monophosphate. Cardiolipin remodelling begins with the removal of an acyl chain to form 1-monolysocardiolipin (1-MLCL) via the lipase Cld1p. This is followed by the enzyme Taz1p transferring an acyl chain from a phospholipid (e.g. phosphatidylcholine) to reform cardiolipin.

Steps
1. Hydrogen Ion + Glycerone phosphate + NADPH => NADP + Glycerol 3-phosphate
2. (2E)-Hexadecenoyl-CoA + Glycerol 3-phosphate => Coenzyme A + 1-palmitoylglycerol 3-phosphate; catalysed by Glycerol-3-phosphate O-acyltransferase (GPT2, SCT1)
3. Palmityl-CoA + 1-palmitoylglycerol 3-phosphate => Coenzyme A + PA(12:0/14:1(9Z)); catalysed by oleoyl-CoA: lysophosphatidate acyltransferase (LOA1, ALE1, TGL4, SLC1, TGL5)
4. Transport: PA(12:0/14:1(9Z)) [Mitochondrial Outer Membrane] => PA(12:0/14:1(9Z)) [Inner Membrane]; transporter: Ups1/Mdm35p heterodimer (UPS1, MDM35)
5. Transport: PA(12:0/14:1(9Z)) [Endoplasmic Reticulum] => PA(12:0/14:1(9Z)) [Mitochondrial Outer Membrane]; transporter: ERMES COMPLEX (MMM1, MDM12, MDM10, MDM34)
6. PA(12:0/14:1(9Z)) + Cytidine triphosphate + Hydrogen Ion => CDP-DG(12:0/14:1(9Z)) + Pyrophosphate; catalysed by Phosphatidate cytidylyltransferase (CDS1, TAM41); EC 2.7.7.41
7. CDP-DG(12:0/14:1(9Z)) + Glycerol 3-phosphate => Cytidine monophosphate + PGP(16:0/16:0) + Hydrogen Ion; catalysed by CDP-diacylglycerol--glycerol-3-phosphate 3-phosphatidyltransferase (PGS1); EC 2.7.8.5
8. Water + PGP(16:0/16:0) => PG(16:0/16:0) + Phosphate; catalysed by Phosphatidylglycerophosphatase GEP4, mitochondrial (GEP4); EC 3.1.3.27
9. PG(16:0/16:0) + CDP-DG(18:0/18:0) => Cytidine monophosphate + Hydrogen Ion + CL(12:0/14:1(9Z)/18:0/18:0); catalysed by Cardiolipin synthase (CMP-forming) (CRD1); EC 2.7.8.41
10. CL(12:0/14:1(9Z)/18:0/18:0) => CL(12:0/14:1(9Z)/18:0/18:0) (the change is not specified)
11. CL(12:0/14:1(9Z)/18:0/18:0) => 1-MLCL(0:0/12:0/14:1(9Z)/18:0); catalysed by lipase Cldp1 (CENPK1137D_3078)
12. 1-MLCL(0:0/12:0/14:1(9Z)/18:0) => 2-MLCL(12:0/14:1(9Z)/18:0/0:0)
13. 2-MLCL(12:0/14:1(9Z)/18:0/0:0) => 2-MLCL(12:0/14:1(9Z)/18:0/0:0) (the change is not specified)
14. 2-MLCL(12:0/14:1(9Z)/18:0/0:0) => CL(12:0/14:1(9Z)/18:0/18:0); catalysed by transacylase Taz1p (CENPK1137D_1833)

Proteins
Glycerol-3-phosphate O-acyltransferase 2 (GPT2, P36148); Glycerol-3-phosphate O-acyltransferase 1 (SCT1, P32784); acyl-CoA:lyso-phospholipid acyltransferase (ALE1, Q08548); Probable 1-acyl-sn-glycerol-3-phosphate acyltransferase (SLC1, P33333); Lipase 4 (TGL4, P36165); Lysophosphatidic acid:oleoyl-CoA acyltransferase 1 (LOA1, Q06508); Lipase 5 (TGL5, Q12043); CDP-diacylglycerol--glycerol-3-phosphate 3-phosphatidyltransferase (PGS1, P25578); Phosphatidate cytidylyltransferase, mitochondrial (TAM41, P53230); Phosphatidylglycerophosphatase GEP4, mitochondrial (GEP4, P38812); Protein UPS1, mitochondrial (UPS1, Q05776); Mitochondrial distribution and morphology protein 34 (MDM34, P53083); Phosphatidate cytidylyltransferase (CDS1, P38221); Mitochondrial distribution and morphology protein 35 (MDM35, O60200); Maintenance of mitochondrial morphology protein 1 (MMM1, P41800); Mitochondrial distribution and morphology protein 10 (MDM10, P18409); Mitochondrial distribution and morphology protein 12 (MDM12, Q92328); Cardiolipin synthase (CMP-forming) (CRD1, Q07560); lipase Cldp1 (CENPK1137D_3078, N1P9W4); transacylase Taz1p (CENPK1137D_1833, N1NWI7)

Metabolites
(2E)-Hexadecenoyl-CoA; 1-MLCL(0:0/12:0/14:1(9Z)/18:0); 1-palmitoylglycerol 3-phosphate; 2-MLCL(12:0/14:1(9Z)/18:0/0:0); CDP-DG(12:0/14:1(9Z)); CDP-DG(18:0/18:0); CL(12:0/14:1(9Z)/18:0/18:0); Coenzyme A; Cytidine monophosphate; Cytidine triphosphate; Glycerol 3-phosphate; Glycerone phosphate; Hydrogen Ion; NADP; NADPH; PA(12:0/14:1(9Z)); PG(16:0/16:0); PGP(16:0/16:0); Palmityl-CoA; Phosphate; Pyrophosphate; Water

References
PMID 8196651, PMID 7961476, PMID 15210723, PMID 7476212, PMID 8789261, PMID 9169874, PMID 11544256, PMID 8196765, PMID 24374639, PMID 7608137, PMID 1332308, PMID 8972579, PMID 8203164